AGORA2 Stenotrophomonas maltophilia R551 3: Drug metabolism
Organism: Stenotrophomonas maltophilia R551 3
8 reactions and 3 genes.

1. Glycerone Phosphate Phosphohydrolase (Fostamatinib), periplasmatic
   O2 [periplasm] + R788 (Fostamatinib) [periplasm] → CO2 [periplasm] + H+ [cytosol] + phosphate [cytosol] + R406 [periplasm]

2. Chloramphenicol Microbiota nitroreduction
   Chloramphenicol + H+ + NADPH ⇌ H2O + NADP+ + Nitrosochloramphenicol  (cytosol)
   Genes: 391008.4.360.peg or 391008.4.710.peg

3. Cytochrome Cbb3 oxidase (Ubiquinol), periplasmatic
   4 H+ [cytosol] + 0.5 O2 [cytosol] + Ubiquinol-8 [cytosol] → H2O [cytosol] + 4 H+ [periplasm] + Ubiquinone-8 [cytosol]

4. Clonazepam Microbiota nitroreduction
   Clonazepam + 3 H+ + 3 NADPH ⇌ 7-Aminoclonazepam + 2 H2O + 3 NADP+  (cytosol)
   Genes: 391008.4.360.peg or 391008.4.710.peg

5. Cytosine Deaminase (5-Fluorocytosine)
   5-Fluorocytosine + H2O + H+ → 5-Fluorouracil + Ammonium  (cytosol)
   Genes: 391008.4.2373.peg

6. H+/K+ Gastric/Non-Gastric P-ATPase And ABC ATPase, periplasmatic, EC 3.6.3.10, 3.6.3.12
   ATP [cytosol] + H2O [cytosol] + potassium [periplasm] → ADP [cytosol] + H+ [periplasm] + potassium [cytosol] + phosphate [cytosol]

7. Nitrazepam Microbiota nitroreduction
   3 H+ + 3 NADPH + Nitrazepam, Benzalin, Neozepam ⇌ 7-Amino Nitrozepam + 2 H2O + 3 NADP+  (cytosol)
   Genes: 391008.4.360.peg or 391008.4.710.peg

8. NAD(P) transhydrogenase, periplasmatic, EC 1.6.1.1
   2 H+ [periplasm] + NADH [cytosol] + NADP+ [cytosol] → 2 H+ [cytosol] + NAD+ [cytosol] + NADPH [cytosol]